Cardiolipin Biosynthesis CL(13:0/17:0/24:0/i-24:0) (SMP0195335)

Organism: Homo sapiens
Category: Metabolite Pathway / Metabolic

Description
Cardiolipin (CL) is an important component of the inner mitochondrial membrane where it constitutes about 20% of the total lipid composition. It is essential for the optimal function of numerous enzymes that are involved in mitochondrial energy metabolism (Wikipedia). Cardiolipin biosynthesis occurs mainly in the mitochondria, but there also exists an alternative synthesis route for CDP-diacylglycerol that takes place in the endoplasmic reticulum. This second route may supplement this pathway. All membrane-localized enzymes are coloured dark green in the image. First, dihydroxyacetone phosphate (or glycerone phosphate) from glycolysis is used by the cytosolic enzyme glycerol-3-phosphate dehydrogenase [NAD(+)] to synthesize sn-glycerol 3-phosphate. Second, the mitochondrial outer membrane enzyme glycerol-3-phosphate acyltransferase esterifies an acyl-group to the sn-1 position of sn-glycerol 3-phosphate to form 1-acyl-sn-glycerol 3-phosphate (lysophosphatidic acid or LPA). Third, the enzyme 1-acyl-sn-glycerol-3-phosphate acyltransferase converts LPA into phosphatidic acid (PA or 1,2-diacyl-sn-glycerol 3-phosphate) by esterifying an acyl-group to the sn-2 position of the glycerol backbone. PA is then transferred to the inner mitochondrial membrane to continue cardiolipin synthesis. Fourth, magnesium-dependent phosphatidate cytidylyltransferase catalyzes the conversion of PA into CDP-diacylglycerol. Fifth, CDP-diacylglycerol--glycerol-3-phosphate 3-phosphatidyltransferase synthesizes phosphatidylglycerophosphate (PGP). Sixth, phosphatidylglycerophosphatase and protein-tyrosine phosphatase dephosphorylates PGP to form phosphatidylglycerol (PG). Last, cardiolipin synthase catalyzes the synthesis of cardiolipin by transferring a phosphatidyl group from a second CDP-diacylglycerol to PG. It requires a divalent metal cation cofactor.

References
PMID 16678169, PMID 21173190, PMID 22409430, PMID 18238778, PMID 16460752, PMID 24549054, PMID 7772607, PMID 14702039, PMID 17974005